MetaCyc:L-ornithine biosynthesis I in Arabidopsis thaliana
Subsystem of Model Exported from COBRA Toolbox (emilpaulitz/PCM), a genome-scale metabolic model of Arabidopsis thaliana. It holds 5 reactions and 14 genes.

reaction | equation | compartment | EC | gene rule | PMID
R00669: N2-acetyl-L-ornithine amidohydrolase | H2O, water + N-Acetylornithine → Acetate + L-Ornithine + H+, proton | chloroplast | 3.5.1.14, 3.5.1.16 | Potri.001G143200 or Potri.003G091100 | -
R02283: N2-Acetyl-L-ornithine:2-oxoglutarate aminotransferase | alpha-Ketoglutarate, 2-Oxoglutarate + H+, proton + N-Acetylornithine ⇌ Glutamate + N-Acetyl-L-glutamate 5-semialdehyde | chloroplast | 2.6.1.11 | WIN1 [AT1G80600] or lcl_NC_003070.9_prot_NP_178175.1_12570 | -
R00259: acetyl-CoA:L-glutamate N-acetyltransferase | [FA0705] CoA 2:0 [Acetyl coenzyme A] + Glutamate + H+, proton ⇌ CoA + N-Acetyl-L-glutamate | chloroplast | 2.3.1.1 | AT2G37500 or lcl_NC_003071.7_prot_NP_001118463.1_5478 or lcl_NC_003071.7_prot_NP_179875.2_2697 or lcl_NC_003071.7_prot_NP_565863.1_5477 or lcl_NC_003075.7_prot_NP_568032.1_6975 or lcl_NC_003075.7_prot_NP_974701.1_6974 | -
R02649: ATP:N-acetyl-L-glutamate 5-phosphotransferase | Adenosine 5-triphosphate + H+, proton + N-Acetyl-L-glutamate ⇌ Adenosine 5-diphosphate + N-Acetyl-L-glutamate 5-phosphate | chloroplast | 2.7.2.8 | NAGK [AT3G57560] or lcl_NC_003074.8_prot_NP_191315.1_8351 | -
R03443: N-acetyl-L-glutamate-5-semialdehyde:NADP+ 5-oxidoreductase (phosphrylating) | NADP+ + Orthophosphate + H+, proton + N-Acetyl-L-glutamate 5-semialdehyde ⇌ NADPH + N-Acetyl-L-glutamate 5-phosphate | chloroplast | 1.2.1.38 | lcl_NC_003071.7_prot_NP_001324722.1_2110 or lcl_NC_003071.7_prot_NP_565461.5_2109 | -

Genes: WIN1, lcl_NC_003070.9_prot_NP_178175.1_12570, NAGK, lcl_NC_003074.8_prot_NP_191315.1_8351, lcl_NC_003071.7_prot_NP_001324722.1_2110, lcl_NC_003071.7_prot_NP_565461.5_2109, AT2G37500, lcl_NC_003071.7_prot_NP_001118463.1_5478, lcl_NC_003071.7_prot_NP_179875.2_2697, lcl_NC_003071.7_prot_NP_565863.1_5477, lcl_NC_003075.7_prot_NP_568032.1_6975, lcl_NC_003075.7_prot_NP_974701.1_6974, Potri.001G143200, Potri.003G091100